A KEGG organism pathway
Organism: Bacillus spizizenii TU-B-10 (Prokaryotes > Bacteria > Bacilli > Bacillus)
Derived from the reference map by orthology, which does not show that the pathway is active here.

Genes
GYO_4521: 16S ribosomal RNA [K01977]
GYO_4524: 16S ribosomal RNA [K01977]
GYO_4527: 16S ribosomal RNA [K01977]
GYO_4530: 16S ribosomal RNA [K01977]
GYO_4533: 16S ribosomal RNA [K01977]
GYO_4536: 16S ribosomal RNA [K01977]
GYO_4539: 16S ribosomal RNA [K01977]
GYO_4542: 16S ribosomal RNA [K01977]
GYO_4545: 16S ribosomal RNA [K01977]
GYO_4550: 16S ribosomal RNA [K01977]
GYO_4522: 23S ribosomal RNA [K01980]
GYO_4525: 23S ribosomal RNA [K01980]
GYO_4528: 23S ribosomal RNA [K01980]
GYO_4531: 23S ribosomal RNA [K01980]
GYO_4534: 23S ribosomal RNA [K01980]
GYO_4537: 23S ribosomal RNA [K01980]
GYO_4540: 23S ribosomal RNA [K01980]
GYO_4543: 23S ribosomal RNA [K01980]
GYO_4546: 23S ribosomal RNA [K01980]
GYO_4549: 23S ribosomal RNA [K01980]
GYO_4523: 5S ribosomal RNA [K01985]
GYO_4526: 5S ribosomal RNA [K01985]
GYO_4529: 5S ribosomal RNA [K01985]
GYO_4532: 5S ribosomal RNA [K01985]
GYO_4535: 5S ribosomal RNA [K01985]
GYO_4538: 5S ribosomal RNA [K01985]
GYO_4541: 5S ribosomal RNA [K01985]
GYO_4544: 5S ribosomal RNA [K01985]
GYO_4547: 5S ribosomal RNA [K01985]
GYO_4548: 5S ribosomal RNA [K01985]
GYO_2519: conserved hypothetical protein [K02945]
rpsB (GYO_2004): ribosomal protein S2 [K02967]
rpsC (GYO_0148): ribosomal protein S3 [K02982]
rpsD (GYO_3213): ribosomal protein S4 [K02986]
rpsE (GYO_0159): ribosomal protein S5 [K02988]
rpsF (GYO_4504): ribosomal protein S6 [K02990]
rpsG (GYO_0138): ribosomal protein S7 [K02992]
rpsH (GYO_0156): ribosomal protein S8 [K02994]
GYO_0176: 30S ribosomal protein S9 [K02996]
rpsJ (GYO_0142): ribosomal protein S10 [K02946]
rpsL (GYO_0137): ribosomal protein S12 [K02950]
GYO_0167: 30S ribosomal protein S13 [K02952]
rpsN (GYO_0155): ribosomal protein S14p/S29e [K02954]
GYO_1174: 30S ribosomal protein S14-2 [K02954]
rpsP (GYO_1949): ribosomal protein S16 [K02959]
GYO_0151: 30S ribosomal protein S17 [K02961]
rpsT (GYO_2823): ribosomal protein S20 [K02968]
rpsU (GYO_2809): ribosomal protein S21 [K02970]
rplA (GYO_0130): ribosomal protein L1 [K02863]
rplB (GYO_0146): ribosomal protein L2 [K02886]
GYO_0143: 50S ribosomal protein L3 [K02906]
GYO_0144: 50S ribosomal protein L4 [K02926]
GYO_0154: 50S ribosomal protein L5 [K02931]
GYO_0157: 50S ribosomal protein L6 [K02933]
GYO_0136: YbxF [K07590]
rplI (GYO_4468): ribosomal protein L9 [K02939]
GYO_0131: 50S ribosomal protein L10 [K02864]
rplK (GYO_0129): ribosomal protein L11 [K02867]
rplL (GYO_0132): ribosomal protein L7/L12 [K02935]
rplM (GYO_0175): ribosomal protein L13 [K02871]
rplN (GYO_0152): ribosomal protein L14 [K02874]
rplO (GYO_0161): ribosomal protein L15 [K02876]
rplQ (GYO_0169): ribosomal protein L17 [K02879]
rplR (GYO_0158): ribosomal protein L18 [K02881]
rplS (GYO_1954): ribosomal protein L19 [K02884]
rplT (GYO_3136): ribosomal protein L20 [K02887]
rplU (GYO_3037): ribosomal protein L21 [K02888]
rplV (GYO_0147): ribosomal protein L22 [K02890]
GYO_0145: 50S ribosomal protein L23 [K02892]
rplX (GYO_0153): ribosomal protein L24 [K02895]
GYO_0063: ribosomal protein L25, Ctc-form [K02897]
rpmA (GYO_3035): ribosomal protein L27 [K02899]
rpmB (GYO_1932): ribosomal protein L28 [K02902]
rpmC (GYO_0150): ribosomal protein L29 [K02904]
rpmD (GYO_0160): ribosomal protein L30 [K02907]
GYO_3323: ribosomal protein L31 [K02909]
GYO_4083: ribosomal protein L31 [K02909]
rpmG (GYO_2627): ribosomal protein L33 [K02913]
rpmJ (GYO_0166): ribosomal protein L36 [K02919]

Name of this pathway: Ribosome - Bacillus spizizenii TU-B-10
KEGG pathway bst03010
Class: Genetic Information Processing > Translation
